C5-Branched dibasic acid metabolism in an organism or community that the file does not name
Subsystem of S70_minglc_871_04-11-2021 (andreas-wagner-uzh/community-assembly-2022), a genome-scale metabolic model of an organism or community that the file does not name. It holds 3 reactions.
The model file names no subsystems; reactions are grouped by the subsystem or pathway that their identifiers have in BiGG, VMH, KEGG or MetaCyc, so a group may be only a fragment of its pathway.

reaction | equation | compartment | EC | gene rule | PMID
(3S)-Citramalyl-CoA pyruvate-lyase | L-Citramalyl-CoA ⇌ Pyruvate + Acetyl-CoA | cytosol | - | - | -
(S)-2-Methylmalate hydro-lyase | S-Citramalate ⇌ H2O + Mesaconate | cytosol | - | - | -
(3S)-citramalate pyruvate-lyase | S-Citramalate → Pyruvate + Acetate | cytosol | - | - | -